Transport in Spiroplasma eriocheiris
Subsystem of KBase model GCF_001029265.1, a genome-scale metabolic model of Spiroplasma eriocheiris. It holds 15 reactions and 9 genes.
The model file names no subsystems; reactions are grouped by the subsystem or pathway that their identifiers have in BiGG, VMH, KEGG or MetaCyc, so a group may be only a fragment of its pathway.

1. Lead (Pb+2) ABC transporter (rxn10344_c0)
   H2O [cytosol] + ATP [cytosol] + Pb [cytosol] -> ADP [cytosol] + Phosphate [cytosol] + H+ [cytosol] + Pb [extracellular space]
   Genes: SERIO_RS05725 and SERIO_RS05065 and SERIO_RS06060

2. salicin transport via PEP:Pyr PTS (rxn05647_c0)
   Phosphoenolpyruvate [cytosol] + Salicin [extracellular space] <-> Pyruvate [cytosol] + Salicin-6P [cytosol]
   Genes: SERIO_RS05675

3. Lactose transport via PEP:Pyr PTS (rxn10865_c0)
   Phosphoenolpyruvate [cytosol] + LACT [extracellular space] <-> Pyruvate [cytosol] + Lactose-6-phosphate [cytosol]
   Genes: (SERIO_RS00245 and SERIO_RS00250) or SERIO_RS00260 or (SERIO_RS00245 and SERIO_RS00250)

4. riboflavin transport in via proton symport (rxn05645_c0)
   H+ [extracellular space] + Riboflavin [extracellular space] <-> H+ [cytosol] + Riboflavin [cytosol]
   Genes: SERIO_RS02300

5. Mg2+-importing ATPase (rxn10571_c0), EC 3.6.3.2, 7.2.2.m
   H2O [cytosol] + ATP [cytosol] + Mg [extracellular space] -> ADP [cytosol] + Phosphate [cytosol] + H+ [cytosol] + Mg [cytosol]

6. Hypoxanthine ion-coupled transport (rxn05201_c0)
   H+ [extracellular space] + HYXN [extracellular space] <-> H+ [cytosol] + HYXN [cytosol]
   Genes: SERIO_RS00630

7. O2 transport via diffusion (rxn05468_c0)
   O2 [extracellular space] <-> O2 [cytosol]

8. CO2 transporter via diffusion (rxn05467_c0)
   CO2 [extracellular space] <-> CO2 [cytosol]

9. sulfate transport in via proton symport (rxn05651_c0), EC 2.A.53.-.-
   Sulfate [extracellular space] + H+ [extracellular space] -> Sulfate [cytosol] + H+ [cytosol]

10. ZN2t4 (rxn05315_c0)
   Zn2+ [extracellular space] + H+ [cytosol] + K+ [cytosol] -> Zn2+ [cytosol] + H+ [extracellular space] + K+ [extracellular space]

11. cobalt transport in/out via permease (no H+) (rxn10474_c0)
   Co2+ [extracellular space] -> Co2+ [cytosol]

12. chlorideion transport out via diffusion (rxn10473_c0)
   Cl- [extracellular space] -> Cl- [cytosol]

13. ammonium transport out via K+ antiport (rxn10868_c0)
   NH3 [extracellular space] + K+ [cytosol] -> NH3 [cytosol] + K+ [extracellular space]

14. Copper transport via ABC system (rxn10481_c0)
   H2O [cytosol] + ATP [cytosol] + Cu2+ [extracellular space] -> ADP [cytosol] + Phosphate [cytosol] + Cu2+ [cytosol] + H+ [cytosol]
   Genes: SERIO_RS06060 and SERIO_RS05725 and SERIO_RS05065

15. Copper-transporting ATPase (rxn05528_c0), EC 3.6.3.-, 3.6.3.4, 3.A.3.-.-
   H2O [cytosol] + ATP [cytosol] + Cu2+ [cytosol] -> ADP [cytosol] + Phosphate [cytosol] + Cu2+ [extracellular space] + H+ [cytosol]
   Genes: SERIO_RS06060 and SERIO_RS05725 and SERIO_RS05065

Genes: SERIO_RS05725, SERIO_RS05065, SERIO_RS06060, SERIO_RS05675, SERIO_RS00245, SERIO_RS00250, SERIO_RS00260, SERIO_RS02300, SERIO_RS00630